One subsystem of AGORA2 Staphylococcus aureus M0192, a genome-scale metabolic model of Staphylococcus aureus M0192, version 2.01: 3 reactions and 3 genes.

1. L-arabinitol:NADP oxidoreductase, EC 1.1.1.21
   L-arabinitol + NADP+ <=> L-arabinose + H+ + NADPH  (cytosol)
   Genes: SWW_RS07130 or SWW_RS12310
   MetaNetX MNXR757

2. L-ribulose-5-phosphate 3-epimerase, EC 5.1.3.22, 5.-.-.-
   L-Ribulose 5-phosphate <=> L-Xylulose 5-phosphate  (cytosol)
   Genes: 1157014.3.1114_38.peg
   MetaNetX MNXR5347

3. UDPglucoseNAD+ oxidoreductase, EC 1.1.1.22
   H2O + 2 NAD+ + UDPglucose <=> 3 H+ + 2 NADH + UDP-D-glucuronate  (cytosol)
   MetaNetX MNXR70030

Subsystem: Pentose and glucuronate interconversions